One subsystem of Generated from BioCyc Pathway/Genome Database (SystemsBioinformatics/pub-data), a genome-scale metabolic model of an organism or community that the file does not name: 430 reactions and 41 genes (part 1 of 3).
The model file names no subsystems; reactions are grouped by the subsystem or pathway that their identifiers have in BiGG, VMH, KEGG or MetaCyc, so a group may be only a fragment of its pathway.

1. RXN-15378, EC 1.3.5.1
   caldariellaquinone [CCO-CYTOSOL] + succinate [CCO-IN] -> caldariellaquinol [CCO-CYTOSOL] + fumarate [CCO-IN]
   Genes: (BP2361) or (BP2363) or (BP2360)

2. succinate dehydrogenase (ubiquinone-6), mitochondrial, EC 1.3.5.1
   ubiquinone-6 [CCO-CYTOSOL] + succinate [CCO-IN] -> ubiquinol-6 [CCO-CYTOSOL] + fumarate [CCO-IN]
   Genes: (BP2361) or (BP2363) or (BP2360)

3. TRANS-RXN1U79-1-CPD-18348//CPD-18348.21.
   1-cis-vaccenoyl-sn-glycerol-3-phosphate [CCO-PERI-BAC] -> 1-cis-vaccenoyl-sn-glycerol-3-phosphate [CCO-CYTOSOL]
   Genes: BP3557

4. TRANS-RXN1U79-1-CPD-17372//CPD-17372.21.
   1-(18-hydroxyoleoyl)-sn-glycrol 3-phosphate [CCO-PERI-BAC] -> 1-(18-hydroxyoleoyl)-sn-glycrol 3-phosphate [CCO-CYTOSOL]
   Genes: BP3557

5. TRANS-RXN1U79-1-CPD0-2113//CPD0-2113.21.
   1-stearoyl-sn-glycerol 3-phosphate [CCO-PERI-BAC] -> 1-stearoyl-sn-glycerol 3-phosphate [CCO-CYTOSOL]
   Genes: BP3557

6. TRANS-RXN1U79-1-L-1-LYSOPHOSPHATIDATE//L-1-LYSOPHOSPHATIDATE.45.
   1-oleoyl-sn-glycerol 3-phosphate [CCO-PERI-BAC] -> 1-oleoyl-sn-glycerol 3-phosphate [CCO-CYTOSOL]
   Genes: BP3557

7. TRANS-RXN1U79-1-CPD-14828//CPD-14828.21.
   1-C16:0-alpha,omega-dicarboxyl-2-lysophosphatidate [CCO-PERI-BAC] -> 1-C16:0-alpha,omega-dicarboxyl-2-lysophosphatidate [CCO-CYTOSOL]
   Genes: BP3557

8. TRANS-RXN1U79-1-CPD-18379//CPD-18379.21.
   1-myristoyl-sn-glycerol 3-phosphate [CCO-PERI-BAC] -> 1-myristoyl-sn-glycerol 3-phosphate [CCO-CYTOSOL]
   Genes: BP3557

9. TRANS-RXN1U79-1-1-PALMITOYLGLYCEROL-3-PHOSPHATE//1-PALMITOYLGLYCEROL-3-PHOSPHATE.65.
   1-palmitoyl-sn-glycerol 3-phosphate [CCO-PERI-BAC] -> 1-palmitoyl-sn-glycerol 3-phosphate [CCO-CYTOSOL]
   Genes: BP3557

10. cobalt (Co+2) transport via diffusion (extracellular to periplasm)
   Co2+ [CCO-PERI-BAC] <-> Co2+ [CCO-CYTOSOL]
   Genes: (BP1038) or (BP3566) or (BP2806)

11. RXN-15830-Reduced-cytochromes-c2/OXYGEN-MOLECULE/PROTON//Oxidized-cytochromes-c2/PROTON/WATER.84., EC 1.9.3.1
   4 a reduced cytochrome c2 [CCO-OUT] + oxygen [CCO-IN] + 8 H+ [CCO-IN] -> 4 an oxidized cytochrome c2 [CCO-OUT] + 4 H+ [CCO-OUT] + 2 H2O [CCO-IN]

12. RXN-15830-Cytochromes-C554-Red/OXYGEN-MOLECULE/PROTON//Cytochromes-C554-Ox/PROTON/WATER.78., EC 1.9.3.1
   4 a reduced cytochrome c554 [CCO-OUT] + oxygen [CCO-IN] + 8 H+ [CCO-IN] -> 4 an oxidized cytochrome c554 [CCO-OUT] + 4 H+ [CCO-OUT] + 2 H2O [CCO-IN]

13. RXN-15830-Reduced-cytochromes-c553/OXYGEN-MOLECULE/PROTON//Oxidized-cytochromes-c553/PROTON/WATER.88., EC 1.9.3.1
   4 a reduced cytochrome c-553 [CCO-OUT] + oxygen [CCO-IN] + 8 H+ [CCO-IN] -> 4 an oxidized cytochrome c-553 [CCO-OUT] + 4 H+ [CCO-OUT] + 2 H2O [CCO-IN]

14. RXN-15830-Cytochromes-C552-Red/OXYGEN-MOLECULE/PROTON//Cytochromes-C552-Ox/PROTON/WATER.78., EC 1.9.3.1
   4 a reduced cytochrome c552 [CCO-OUT] + oxygen [CCO-IN] + 8 H+ [CCO-IN] -> 4 an oxidized cytochrome c552 [CCO-OUT] + 4 H+ [CCO-OUT] + 2 H2O [CCO-IN]

15. RXN-15830-a-reduced-NrfB-protein/OXYGEN-MOLECULE/PROTON//an-oxidized-NrfB-protein/PROTON/WATER.85., EC 1.9.3.1
   4 a reduced [NrfB protein] [CCO-OUT] + oxygen [CCO-IN] + 8 H+ [CCO-IN] -> 4 an oxidized [NrfB protein] [CCO-OUT] + 4 H+ [CCO-OUT] + 2 H2O [CCO-IN]

16. RXN-15830-Cytochromes-CL-Red/OXYGEN-MOLECULE/PROTON//Cytochromes-CL-Ox/PROTON/WATER.74., EC 1.9.3.1
   4 a reduced cytochrome cL [CCO-OUT] + oxygen [CCO-IN] + 8 H+ [CCO-IN] -> 4 an oxidized cytochrome cL [CCO-OUT] + 4 H+ [CCO-OUT] + 2 H2O [CCO-IN]

17. RXN-15830-Reduced-NapC-proteins/OXYGEN-MOLECULE/PROTON//Oxidized-NapC-proteins/PROTON/WATER.82., EC 1.9.3.1
   4 a reduced [NapC protein] [CCO-OUT] + oxygen [CCO-IN] + 8 H+ [CCO-IN] -> 4 an oxidized [NapC protein] [CCO-OUT] + 4 H+ [CCO-OUT] + 2 H2O [CCO-IN]

18. RXN-15830-Cytochromes-c3-Reduced/OXYGEN-MOLECULE/PROTON//Cytochromes-c3-Oxidized/PROTON/WATER.84., EC 1.9.3.1
   4 a reduced cytochrome c3 [CCO-OUT] + oxygen [CCO-IN] + 8 H+ [CCO-IN] -> 4 an oxidized cytochrome c3 [CCO-OUT] + 4 H+ [CCO-OUT] + 2 H2O [CCO-IN]

19. RXN-15830-Reduced-cytochromes-C4/OXYGEN-MOLECULE/PROTON//Oxidized-cytochromes-C4/PROTON/WATER.84., EC 1.9.3.1
   4 a reduced cytochrome c4 [CCO-OUT] + oxygen [CCO-IN] + 8 H+ [CCO-IN] -> 4 an oxidized cytochrome c4 [CCO-OUT] + 4 H+ [CCO-OUT] + 2 H2O [CCO-IN]

20. RXN-15830-Reduced-CycA1-cytochromes/OXYGEN-MOLECULE/PROTON//Oxidized-CycA1-cytochromes/PROTON/WATER.90., EC 1.9.3.1
   4 a reduced CycA1 cytochrome [CCO-OUT] + oxygen [CCO-IN] + 8 H+ [CCO-IN] -> 4 an oxidized CycA1 cytochrome [CCO-OUT] + 4 H+ [CCO-OUT] + 2 H2O [CCO-IN]

21. TRANS-RXN1U79-2
   a short chain fatty acid [CCO-PERI-BAC] -> a short chain fatty acid [CCO-CYTOSOL]
   Genes: BP0430

22. TRANS-RXN1U79-2-2K-4CH3-PENTANOATE//2K-4CH3-PENTANOATE.39.
   4-methyl-2-oxopentanoate [CCO-PERI-BAC] -> 4-methyl-2-oxopentanoate [CCO-CYTOSOL]
   Genes: BP0430

23. TRANS-RXN1U79-2-2-KETO-3-METHYL-VALERATE//2-KETO-3-METHYL-VALERATE.51.
   (S)-3-methyl-2-oxopentanoate [CCO-PERI-BAC] -> (S)-3-methyl-2-oxopentanoate [CCO-CYTOSOL]
   Genes: BP0430

24. TRANS-RXN1U79-3
   hemin [CCO-PERI-BAC] + H+ [CCO-PERI-BAC] -> hemin [CCO-CYTOSOL] + H+ [CCO-CYTOSOL]
   Genes: BP0344

25. TRANS-RXN1U79-4
   hemin [CCO-PERI-BAC] -> hemin [CCO-CYTOSOL]
   Genes: BP0346

26. TRANS-RXN1U79-5
   glutamate [CCO-PERI-BAC] + Na+ [CCO-PERI-BAC] -> glutamate [CCO-CYTOSOL] + Na+ [CCO-CYTOSOL]
   Genes: BP0402

27. magnesium transport in/out via permease (no H+)
   Mg2+ [CCO-PERI-BAC] <-> Mg2+ [CCO-CYTOSOL]
   Genes: (BP1038) or (BP0414) or (BP2806)

28. TRANS-RXN1U79-6
   an amino acid [CCO-CYTOSOL] -> an amino acid [CCO-PERI-BAC]
   Genes: BP0568

29. TRANS-RXN1U79-6-CPD-644//CPD-644.17.
   L-threo-3-phenylserine [CCO-CYTOSOL] -> L-threo-3-phenylserine [CCO-PERI-BAC]
   Genes: BP0568

30. TRANS-RXN1U79-6-CPD-9300//CPD-9300.19.
   S-ethyl-L-cysteine [CCO-CYTOSOL] -> S-ethyl-L-cysteine [CCO-PERI-BAC]
   Genes: BP0568

31. TRANS-RXN1U79-6-LL-DIAMINOPIMELATE//LL-DIAMINOPIMELATE.39.
   L,L-diaminopimelate [CCO-CYTOSOL] -> L,L-diaminopimelate [CCO-PERI-BAC]
   Genes: BP0568

32. TRANS-RXN1U79-6-MESO-DIAMINOPIMELATE//MESO-DIAMINOPIMELATE.43.
   meso-diaminopimelate [CCO-CYTOSOL] -> meso-diaminopimelate [CCO-PERI-BAC]
   Genes: BP0568

33. TRANS-RXN1U79-6-LYS//LYS.9.
   L-lysine [CCO-CYTOSOL] -> L-lysine [CCO-PERI-BAC]
   Genes: BP0568

34. TRANS-RXN1U79-6-CPD-21120//CPD-21120.21.
   S-(5-hydroxypentan-3-yl)-L-cysteine [CCO-CYTOSOL] -> S-(5-hydroxypentan-3-yl)-L-cysteine [CCO-PERI-BAC]
   Genes: BP0568

35. TRANS-RXN1U79-6-SARCOSINE//SARCOSINE.21.
   sarcosine [CCO-CYTOSOL] -> sarcosine [CCO-PERI-BAC]
   Genes: BP0568

36. TRANS-RXN1U79-6-CPDQT-407//CPDQT-407.21.
   (E)-1-(L-cystein-S-yl)-N-hydroxy-omega-(methylsulfanyl)hexan-1-imine [CCO-CYTOSOL] -> (E)-1-(L-cystein-S-yl)-N-hydroxy-omega-(methylsulfanyl)hexan-1-imine [CCO-PERI-BAC]
   Genes: BP0568

37. TRANS-RXN1U79-6-CPD-470//CPD-470.17.
   L-2,4-diaminobutanoate [CCO-CYTOSOL] -> L-2,4-diaminobutanoate [CCO-PERI-BAC]
   Genes: BP0568

38. TRANS-RXN1U79-6-CPD-3740//CPD-3740.19.
   L-djenkolate [CCO-CYTOSOL] -> L-djenkolate [CCO-PERI-BAC]
   Genes: BP0568

39. TRANS-RXN1U79-6-CPD-19493//CPD-19493.21.
   S-(sulfanylmethyl)-L-cysteine [CCO-CYTOSOL] -> S-(sulfanylmethyl)-L-cysteine [CCO-PERI-BAC]
   Genes: BP0568

40. TRANS-RXN1U79-6-CPD-14736//CPD-14736.21.
   L-kynurenine [CCO-CYTOSOL] -> L-kynurenine [CCO-PERI-BAC]
   Genes: BP0568

41. TRANS-RXN1U79-6-GLY//GLY.9.
   glycine [CCO-CYTOSOL] -> glycine [CCO-PERI-BAC]
   Genes: BP0568

42. TRANS-RXN1U79-6-L-ASPARTATE//L-ASPARTATE.25.
   L-aspartate [CCO-CYTOSOL] -> L-aspartate [CCO-PERI-BAC]
   Genes: BP0568

43. TRANS-RXN1U79-6-CPD-18532//CPD-18532.21.
   (R)-beta-hydroxy-L-kynurenine [CCO-CYTOSOL] -> (R)-beta-hydroxy-L-kynurenine [CCO-PERI-BAC]
   Genes: BP0568

44. TRANS-RXN1U79-6-PRO//PRO.9.
   L-proline [CCO-CYTOSOL] -> L-proline [CCO-PERI-BAC]
   Genes: BP0568

45. TRANS-RXN1U79-6-CPDQT-410//CPDQT-410.21.
   (E)-1-(L-cystein-S-yl)-N-hydroxy-omega-(methylsulfanyl)nonan-1-imine [CCO-CYTOSOL] -> (E)-1-(L-cystein-S-yl)-N-hydroxy-omega-(methylsulfanyl)nonan-1-imine [CCO-PERI-BAC]
   Genes: BP0568

46. TRANS-RXN1U79-6-SELENOHOMOCYSTEINE//SELENOHOMOCYSTEINE.39.
   seleno-L-homocysteine [CCO-CYTOSOL] -> seleno-L-homocysteine [CCO-PERI-BAC]
   Genes: BP0568

47. TRANS-RXN1U79-6-SELENOMETHIONINE//SELENOMETHIONINE.35.
   L-selenomethionine [CCO-CYTOSOL] -> L-selenomethionine [CCO-PERI-BAC]
   Genes: BP0568

48. TRANS-RXN1U79-6-ADENOSYL-HOMO-CYS//ADENOSYL-HOMO-CYS.37.
   S-adenosyl-L-homocysteine [CCO-CYTOSOL] -> S-adenosyl-L-homocysteine [CCO-PERI-BAC]
   Genes: BP0568

49. TRANS-RXN1U79-6-3-P-SERINE//3-P-SERINE.23.
   3-phospho-L-serine [CCO-CYTOSOL] -> 3-phospho-L-serine [CCO-PERI-BAC]
   Genes: BP0568

50. TRANS-RXN1U79-6-L-GLUTAMATE_GAMMA-SEMIALDEHYDE//L-GLUTAMATE_GAMMA-SEMIALDEHYDE.63.
   L-glutamate-5-semialdehyde [CCO-CYTOSOL] -> L-glutamate-5-semialdehyde [CCO-PERI-BAC]
   Genes: BP0568

51. TRANS-RXN1U79-6-L-BETA-ASPARTYL-P//L-BETA-ASPARTYL-P.37.
   L-aspartyl-4-phosphate [CCO-CYTOSOL] -> L-aspartyl-4-phosphate [CCO-PERI-BAC]
   Genes: BP0568

52. TRANS-RXN1U79-6-CPD-21119//CPD-21119.21.
   S-(4-hydroxy-3-methylbutan-2-yl)-L-cysteine [CCO-CYTOSOL] -> S-(4-hydroxy-3-methylbutan-2-yl)-L-cysteine [CCO-PERI-BAC]
   Genes: BP0568

53. TRANS-RXN1U79-6-CPD-302//CPD-302.17.
   D-aspartate [CCO-CYTOSOL] -> D-aspartate [CCO-PERI-BAC]
   Genes: BP0568

54. TRANS-RXN1U79-6-L-CANALINE//L-CANALINE.23.
   L-canaline [CCO-CYTOSOL] -> L-canaline [CCO-PERI-BAC]
   Genes: BP0568

55. TRANS-RXN1U79-6-L-ALPHA-AMINO-EPSILON-KETO-PIMELATE//L-ALPHA-AMINO-EPSILON-KETO-PIMELATE.73.
   L-alpha-amino-epsilon-keto-pimelate [CCO-CYTOSOL] -> L-alpha-amino-epsilon-keto-pimelate [CCO-PERI-BAC]
   Genes: BP0568

56. TRANS-RXN1U79-6-CPD-21126//CPD-21126.21.
   S-benzyl-L-cysteine [CCO-CYTOSOL] -> S-benzyl-L-cysteine [CCO-PERI-BAC]
   Genes: BP0568

57. TRANS-RXN1U79-6-ARG//ARG.9.
   L-arginine [CCO-CYTOSOL] -> L-arginine [CCO-PERI-BAC]
   Genes: BP0568

58. TRANS-RXN1U79-6-GLN//GLN.9.
   L-glutamine [CCO-CYTOSOL] -> L-glutamine [CCO-PERI-BAC]
   Genes: BP0568

59. TRANS-RXN1U79-6-D-ALANINE//D-ALANINE.21.
   D-alanine [CCO-CYTOSOL] -> D-alanine [CCO-PERI-BAC]
   Genes: BP0568

60. TRANS-RXN1U79-6-CPD-21113//CPD-21113.21.
   felinine [CCO-CYTOSOL] -> felinine [CCO-PERI-BAC]
   Genes: BP0568

61. TRANS-RXN1U79-6-CPDQT-408//CPDQT-408.21.
   (E)-1-(L-cystein-S-yl)-N-hydroxy-omega-(methylsulfanyl)heptan-1-imine [CCO-CYTOSOL] -> (E)-1-(L-cystein-S-yl)-N-hydroxy-omega-(methylsulfanyl)heptan-1-imine [CCO-PERI-BAC]
   Genes: BP0568

62. TRANS-RXN1U79-6-L-THREO-3-METHYL-ASPARTATE//L-THREO-3-METHYL-ASPARTATE.55.
   (2S, 3S)-3-methylaspartate [CCO-CYTOSOL] -> (2S, 3S)-3-methylaspartate [CCO-PERI-BAC]
   Genes: BP0568

63. TRANS-RXN1U79-6-L-SELENOCYSTEINE//L-SELENOCYSTEINE.35.
   L-selenocysteine [CCO-CYTOSOL] -> L-selenocysteine [CCO-PERI-BAC]
   Genes: BP0568

64. TRANS-RXN1U79-6-CPD-21169//CPD-21169.21.
   S-fenclorimyl-L-cysteine [CCO-CYTOSOL] -> S-fenclorimyl-L-cysteine [CCO-PERI-BAC]
   Genes: BP0568

65. TRANS-RXN1U79-6-HIS//HIS.9.
   L-histidine [CCO-CYTOSOL] -> L-histidine [CCO-PERI-BAC]
   Genes: BP0568

66. TRANS-RXN1U79-6-CPD-21122//CPD-21122.21.
   S-(4-oxo-2-methylpentan-2-yl)-L-cysteine [CCO-CYTOSOL] -> S-(4-oxo-2-methylpentan-2-yl)-L-cysteine [CCO-PERI-BAC]
   Genes: BP0568

67. TRANS-RXN1U79-6-CPD-667//CPD-667.17.
   O-acetyl-L-homoserine [CCO-CYTOSOL] -> O-acetyl-L-homoserine [CCO-PERI-BAC]
   Genes: BP0568

68. TRANS-RXN1U79-6-3-HYDROXY-L-KYNURENINE//3-HYDROXY-L-KYNURENINE.47.
   3-hydroxy-L-kynurenine [CCO-CYTOSOL] -> 3-hydroxy-L-kynurenine [CCO-PERI-BAC]
   Genes: BP0568

69. TRANS-RXN1U79-6-CPD-564//CPD-564.17.
   S-ribosyl-L-homocysteine [CCO-CYTOSOL] -> S-ribosyl-L-homocysteine [CCO-PERI-BAC]
   Genes: BP0568

70. TRANS-RXN1U79-6-L-CYSTATHIONINE//L-CYSTATHIONINE.33.
   L-cystathionine [CCO-CYTOSOL] -> L-cystathionine [CCO-PERI-BAC]
   Genes: BP0568

71. TRANS-RXN1U79-6-CPD-7547//CPD-7547.19.
   (E)-1-(L-cystein-S-yl)-N-hydroxy-2-(1H-indol-3-yl)ethan-1-imine [CCO-CYTOSOL] -> (E)-1-(L-cystein-S-yl)-N-hydroxy-2-(1H-indol-3-yl)ethan-1-imine [CCO-PERI-BAC]
   Genes: BP0568

72. TRANS-RXN1U79-6-4-HYDROXY-L-PROLINE//4-HYDROXY-L-PROLINE.41.
   trans-4-hydroxy-L-proline [CCO-CYTOSOL] -> trans-4-hydroxy-L-proline [CCO-PERI-BAC]
   Genes: BP0568

73. TRANS-RXN1U79-6-O-PHOSPHO-L-HOMOSERINE//O-PHOSPHO-L-HOMOSERINE.47.
   O-phospho-L-homoserine [CCO-CYTOSOL] -> O-phospho-L-homoserine [CCO-PERI-BAC]
   Genes: BP0568

74. TRANS-RXN1U79-6-THR//THR.9.
   L-threonine [CCO-CYTOSOL] -> L-threonine [CCO-PERI-BAC]
   Genes: BP0568

75. TRANS-RXN1U79-6-CPD-21118//CPD-21118.21.
   S-(1-hydroxyhexan-3-yl)-L-cysteine [CCO-CYTOSOL] -> S-(1-hydroxyhexan-3-yl)-L-cysteine [CCO-PERI-BAC]
   Genes: BP0568

76. TRANS-RXN1U79-6-CPD-7545//CPD-7545.19.
   (Z)-1-(L-cystein-S-yl)-N-hydroxy-2-phenylethan-1-imine [CCO-CYTOSOL] -> (Z)-1-(L-cystein-S-yl)-N-hydroxy-2-phenylethan-1-imine [CCO-PERI-BAC]
   Genes: BP0568

77. TRANS-RXN1U79-6-HOMO-SER//HOMO-SER.19.
   L-homoserine [CCO-CYTOSOL] -> L-homoserine [CCO-PERI-BAC]
   Genes: BP0568

78. TRANS-RXN1U79-6-L-ASPARTATE-SEMIALDEHYDE//L-ASPARTATE-SEMIALDEHYDE.51.
   L-aspartate-semialdehyde [CCO-CYTOSOL] -> L-aspartate-semialdehyde [CCO-PERI-BAC]
   Genes: BP0568

79. TRANS-RXN1U79-6-CPD-7224//CPD-7224.19.
   N-acetyl-L-citrulline [CCO-CYTOSOL] -> N-acetyl-L-citrulline [CCO-PERI-BAC]
   Genes: BP0568

80. TRANS-RXN1U79-6-L-CITRULLINE//L-CITRULLINE.27.
   L-citrulline [CCO-CYTOSOL] -> L-citrulline [CCO-PERI-BAC]
   Genes: BP0568

81. TRANS-RXN1U79-6-CPD-21108//CPD-21108.21.
   S-(6-hydroxy-4-methylhexan-4-yl)-L-cysteine [CCO-CYTOSOL] -> S-(6-hydroxy-4-methylhexan-4-yl)-L-cysteine [CCO-PERI-BAC]
   Genes: BP0568

82. TRANS-RXN1U79-6-CARBAMYUL-L-ASPARTATE//CARBAMYUL-L-ASPARTATE.45.
   N-carbamoyl-L-aspartate [CCO-CYTOSOL] -> N-carbamoyl-L-aspartate [CCO-PERI-BAC]
   Genes: BP0568

83. TRANS-RXN1U79-6-CPD-21179//CPD-21179.21.
   (E)-1-(L-cystein-S-yl)-N-hydroxy-2-(4-hydroxyphenyl)ethan-1-imine [CCO-CYTOSOL] -> (E)-1-(L-cystein-S-yl)-N-hydroxy-2-(4-hydroxyphenyl)ethan-1-imine [CCO-PERI-BAC]
   Genes: BP0568

84. TRANS-RXN1U79-6-CPD0-2015//CPD0-2015.21.
   N-acetyl-L-methionine [CCO-CYTOSOL] -> N-acetyl-L-methionine [CCO-PERI-BAC]
   Genes: BP0568

85. TRANS-RXN1U79-6-MET//MET.9.
   L-methionine [CCO-CYTOSOL] -> L-methionine [CCO-PERI-BAC]
   Genes: BP0568

86. TRANS-RXN1U79-6-PHE//PHE.9.
   L-phenylalanine [CCO-CYTOSOL] -> L-phenylalanine [CCO-PERI-BAC]
   Genes: BP0568

87. TRANS-RXN1U79-6-CPDQT-406//CPDQT-406.21.
   (E)-1-(L-cystein-S-yl)-N-hydroxy-omega-(methylsulfanyl)pentan-1-imine [CCO-CYTOSOL] -> (E)-1-(L-cystein-S-yl)-N-hydroxy-omega-(methylsulfanyl)pentan-1-imine [CCO-PERI-BAC]
   Genes: BP0568

88. TRANS-RXN1U79-6-SER//SER.9.
   L-serine [CCO-CYTOSOL] -> L-serine [CCO-PERI-BAC]
   Genes: BP0568

89. TRANS-RXN1U79-6-TRP//TRP.9.
   L-tryptophan [CCO-CYTOSOL] -> L-tryptophan [CCO-PERI-BAC]
   Genes: BP0568

90. TRANS-RXN1U79-6-N-ALPHA-ACETYLORNITHINE//N-ALPHA-ACETYLORNITHINE.49.
   N-acetyl-L-ornithine [CCO-CYTOSOL] -> N-acetyl-L-ornithine [CCO-PERI-BAC]
   Genes: BP0568

91. TRANS-RXN1U79-6-CYS//CYS.9.
   L-cysteine [CCO-CYTOSOL] -> L-cysteine [CCO-PERI-BAC]
   Genes: BP0568

92. TRANS-RXN1U79-6-CPD-220//CPD-220.17.
   D-arginine [CCO-CYTOSOL] -> D-arginine [CCO-PERI-BAC]
   Genes: BP0568

93. TRANS-RXN1U79-6-ACETYL-GLU//ACETYL-GLU.23.
   N-acetyl-L-glutamate [CCO-CYTOSOL] -> N-acetyl-L-glutamate [CCO-PERI-BAC]
   Genes: BP0568

94. TRANS-RXN1U79-6-CPD-17095//CPD-17095.21.
   iminoarginine [CCO-CYTOSOL] -> iminoarginine [CCO-PERI-BAC]
   Genes: BP0568

95. TRANS-RXN1U79-6-L-ORNITHINE//L-ORNITHINE.25.
   L-ornithine [CCO-CYTOSOL] -> L-ornithine [CCO-PERI-BAC]
   Genes: BP0568

96. TRANS-RXN1U79-6-CPD-21121//CPD-21121.21.
   S-(4-hydroxy-2-methylpentan-2-yl)-L-cysteine [CCO-CYTOSOL] -> S-(4-hydroxy-2-methylpentan-2-yl)-L-cysteine [CCO-PERI-BAC]
   Genes: BP0568

97. TRANS-RXN1U79-6-SULFO-CYSTEINE//SULFO-CYSTEINE.31.
   S-sulfo-L-cysteine [CCO-CYTOSOL] -> S-sulfo-L-cysteine [CCO-PERI-BAC]
   Genes: BP0568

98. TRANS-RXN1U79-6-CPDQT-409//CPDQT-409.21.
   (E)-1-(L-cystein-S-yl)-N-hydroxy-omega-(methylsulfanyl)octan-1-imine [CCO-CYTOSOL] -> (E)-1-(L-cystein-S-yl)-N-hydroxy-omega-(methylsulfanyl)octan-1-imine [CCO-PERI-BAC]
   Genes: BP0568

99. TRANS-RXN1U79-6-HOMO-CYS//HOMO-CYS.19.
   L-homocysteine [CCO-CYTOSOL] -> L-homocysteine [CCO-PERI-BAC]
   Genes: BP0568

100. TRANS-RXN1U79-6-B-ALANINE//B-ALANINE.21.
   beta-alanine [CCO-CYTOSOL] -> beta-alanine [CCO-PERI-BAC]
   Genes: BP0568

101. TRANS-RXN1U79-6-CPD-9699//CPD-9699.19.
   hypoglycin A [CCO-CYTOSOL] -> hypoglycin A [CCO-PERI-BAC]
   Genes: BP0568

102. TRANS-RXN1U79-6-D-THREONINE//D-THREONINE.25.
   D-threonine [CCO-CYTOSOL] -> D-threonine [CCO-PERI-BAC]
   Genes: BP0568

103. TRANS-RXN1U79-6-TYR//TYR.9.
   L-tyrosine [CCO-CYTOSOL] -> L-tyrosine [CCO-PERI-BAC]
   Genes: BP0568

104. TRANS-RXN1U79-6-L-ALLO-THREONINE//L-ALLO-THREONINE.35.
   L-allo-threonine [CCO-CYTOSOL] -> L-allo-threonine [CCO-PERI-BAC]
   Genes: BP0568

105. TRANS-RXN1U79-6-CPD-10303//CPD-10303.21.
   D-allothreonine [CCO-CYTOSOL] -> D-allothreonine [CCO-PERI-BAC]
   Genes: BP0568

106. TRANS-RXN1U79-6-ASN//ASN.9.
   L-asparagine [CCO-CYTOSOL] -> L-asparagine [CCO-PERI-BAC]
   Genes: BP0568

107. TRANS-RXN1U79-7-CPD-12045//CPD-12045.21.
   alpha-L-arabinofuranose [CCO-CYTOSOL] <-> alpha-L-arabinofuranose [CCO-PERI-BAC]
   Genes: (BP2549) or (BP0940)

108. TRANS-RXN1U79-7-CPD-10723//CPD-10723.21.
   alpha-D-fructofuranose [CCO-CYTOSOL] <-> alpha-D-fructofuranose [CCO-PERI-BAC]
   Genes: (BP2549) or (BP0940)

109. TRANS-RXN1U79-7-CPD-15987//CPD-15987.21.
   beta-L-sorbopyranose [CCO-CYTOSOL] <-> beta-L-sorbopyranose [CCO-PERI-BAC]
   Genes: (BP2549) or (BP0940)

110. TRANS-RXN1U79-7-CPD-15988//CPD-15988.21.
   alpha-L-sorbofuranose [CCO-CYTOSOL] <-> alpha-L-sorbofuranose [CCO-PERI-BAC]
   Genes: (BP2549) or (BP0940)

111. TRANS-RXN1U79-7-CPD-15986//CPD-15986.21.
   alpha-L-sorbopyranose [CCO-CYTOSOL] <-> alpha-L-sorbopyranose [CCO-PERI-BAC]
   Genes: (BP2549) or (BP0940)

112. TRANS-RXN1U79-7-CPD-15382//CPD-15382.21.
   keto-D-fructose [CCO-CYTOSOL] <-> keto-D-fructose [CCO-PERI-BAC]
   Genes: (BP2549) or (BP0940)

113. TRANS-RXN1U79-7-GALACTOSE//GALACTOSE.21.
   beta-D-galactose [CCO-CYTOSOL] <-> beta-D-galactose [CCO-PERI-BAC]
   Genes: (BP2549) or (BP0940)

114. TRANS-RXN1U79-7-XYLOSE//XYLOSE.15.
   alpha-D-xylopyranose [CCO-CYTOSOL] <-> alpha-D-xylopyranose [CCO-PERI-BAC]
   Genes: (BP2549) or (BP0940)

115. TRANS-RXN1U79-7-MANNITOL//MANNITOL.19.
   D-mannitol [CCO-CYTOSOL] <-> D-mannitol [CCO-PERI-BAC]
   Genes: (BP2549) or (BP0940)

116. TRANS-RXN1U79-7-BETA-D-FRUCTOSE//BETA-D-FRUCTOSE.33.
   beta-D-fructofuranose [CCO-CYTOSOL] <-> beta-D-fructofuranose [CCO-PERI-BAC]
   Genes: (BP2549) or (BP0940)

117. TRANS-RXN1U79-7-CPD-15616//CPD-15616.21.
   keto-L-sorbose [CCO-CYTOSOL] <-> keto-L-sorbose [CCO-PERI-BAC]
   Genes: (BP2549) or (BP0940)

118. TRANS-RXN1U79-7-SORBITOL//SORBITOL.19.
   D-sorbitol [CCO-CYTOSOL] <-> D-sorbitol [CCO-PERI-BAC]
   Genes: (BP2549) or (BP0940)

119. TRANS-RXN1U79-7-CPD-15989//CPD-15989.21.
   beta-L-sorbofuranose [CCO-CYTOSOL] <-> beta-L-sorbofuranose [CCO-PERI-BAC]
   Genes: (BP2549) or (BP0940)

120. TRANS-RXN1U79-7-CPD-15590//CPD-15590.21.
   aldehydo-D-galactose [CCO-CYTOSOL] <-> aldehydo-D-galactose [CCO-PERI-BAC]
   Genes: (BP2549) or (BP0940)

121. TRANS-RXN1U79-7-GLYCOLALDEHYDE//GLYCOLALDEHYDE.31.
   glycolaldehyde [CCO-CYTOSOL] <-> glycolaldehyde [CCO-PERI-BAC]
   Genes: (BP2549) or (BP0940)

122. TRANS-RXN1U79-7-CPD-12601//CPD-12601.21.
   beta-D-mannopyranose [CCO-CYTOSOL] <-> beta-D-mannopyranose [CCO-PERI-BAC]
   Genes: (BP2549) or (BP0940)

123. TRANS-RXN1U79-7-ALPHA-GLUCOSE//ALPHA-GLUCOSE.29.
   alpha-D-glucopyranose [CCO-CYTOSOL] <-> alpha-D-glucopyranose [CCO-PERI-BAC]
   Genes: (BP2549) or (BP0940)

124. TRANS-RXN1U79-7-ALPHA-D-GALACTOSE//ALPHA-D-GALACTOSE.37.
   alpha-D-galactose [CCO-CYTOSOL] <-> alpha-D-galactose [CCO-PERI-BAC]
   Genes: (BP2549) or (BP0940)

125. TRANS-RXN1U79-7-CPD-15374//CPD-15374.21.
   aldehydo-D-glucose [CCO-CYTOSOL] <-> aldehydo-D-glucose [CCO-PERI-BAC]
   Genes: (BP2549) or (BP0940)

126. TRANS-RXN1U79-7-BETA-D-XYLOSE//BETA-D-XYLOSE.29.
   beta-D-xylopyranose [CCO-CYTOSOL] <-> beta-D-xylopyranose [CCO-PERI-BAC]
   Genes: (BP2549) or (BP0940)

127. TRANS-RXN1U79-7-N-ACETYL-D-GLUCOSAMINE-1-P//N-ACETYL-D-GLUCOSAMINE-1-P.55.
   N-acetyl-alpha-D-glucosamine 1-phosphate [CCO-CYTOSOL] <-> N-acetyl-alpha-D-glucosamine 1-phosphate [CCO-PERI-BAC]
   Genes: (BP2549) or (BP0940)

128. TRANS-RXN1U79-7-CPD-15184//CPD-15184.21.
   N-acetyl-alpha-D-muramoyl-L-alanine(1-) [CCO-CYTOSOL] <-> N-acetyl-alpha-D-muramoyl-L-alanine(1-) [CCO-PERI-BAC]
   Genes: (BP2549) or (BP0940)

129. TRANS-RXN1U79-7-CPD-15761//CPD-15761.21.
   beta-D-altrose [CCO-CYTOSOL] <-> beta-D-altrose [CCO-PERI-BAC]
   Genes: (BP2549) or (BP0940)

130. TRANS-RXN1U79-7-CPD-13559//CPD-13559.21.
   alpha-D-mannopyranose [CCO-CYTOSOL] <-> alpha-D-mannopyranose [CCO-PERI-BAC]
   Genes: (BP2549) or (BP0940)

131. TRANS-RXN1U79-7-CPD0-1107//CPD0-1107.21.
   beta-L-fucopyranose [CCO-CYTOSOL] <-> beta-L-fucopyranose [CCO-PERI-BAC]
   Genes: (BP2549) or (BP0940)

132. TRANS-RXN1U79-7-CPD-15373//CPD-15373.21.
   aldehydo-D-mannose [CCO-CYTOSOL] <-> aldehydo-D-mannose [CCO-PERI-BAC]
   Genes: (BP2549) or (BP0940)

133. TRANS-RXN1U79-7-CPD-10329//CPD-10329.21.
   alpha-L-fucopyranose [CCO-CYTOSOL] <-> alpha-L-fucopyranose [CCO-PERI-BAC]
   Genes: (BP2549) or (BP0940)

134. TRANS-RXN1U79-7-GALACTITOL//GALACTITOL.23.
   galactitol [CCO-CYTOSOL] <-> galactitol [CCO-PERI-BAC]
   Genes: (BP2549) or (BP0940)

135. TRANS-RXN1U79-7-GLYCERALD//GLYCERALD.21.
   D-glyceraldehyde [CCO-CYTOSOL] <-> D-glyceraldehyde [CCO-PERI-BAC]
   Genes: (BP2549) or (BP0940)

136. TRANS-RXN1U79-7-CPD-15762//CPD-15762.21.
   alpha-D-altrose [CCO-CYTOSOL] <-> alpha-D-altrose [CCO-PERI-BAC]
   Genes: (BP2549) or (BP0940)

137. TRANS-RXN1U79-7-GLC//GLC.9.
   beta-D-glucopyranose [CCO-CYTOSOL] <-> beta-D-glucopyranose [CCO-PERI-BAC]
   Genes: (BP2549) or (BP0940)

138. TRANS-RXN1U79-7-CPD-10726//CPD-10726.21.
   beta-D-fructopyranose [CCO-CYTOSOL] <-> beta-D-fructopyranose [CCO-PERI-BAC]
   Genes: (BP2549) or (BP0940)

139. TRANS-RXN1U79-7-N-ACETYL-D-GLUCOSAMINE//N-ACETYL-D-GLUCOSAMINE.47.
   N-acetyl-beta-D-glucosamine [CCO-CYTOSOL] <-> N-acetyl-beta-D-glucosamine [CCO-PERI-BAC]
   Genes: (BP2549) or (BP0940)

140. TRANS-RXN1U79-7-GLYCEROL//GLYCEROL.19.
   glycerol [CCO-CYTOSOL] <-> glycerol [CCO-PERI-BAC]
   Genes: (BP2549) or (BP0940)

141. TRANS-RXN1U79-7-CPD-12541//CPD-12541.21.
   N-acetyl-alpha-D-glucosamine [CCO-CYTOSOL] <-> N-acetyl-alpha-D-glucosamine [CCO-PERI-BAC]
   Genes: (BP2549) or (BP0940)

142. phosphate transport via diffusion (extracellular to periplasm)
   phosphate [CCO-PERI-BAC] -> phosphate [CCO-CYTOSOL]
   Genes: BP1014

143. TRANS-RXN1U79-8
   Na+ [CCO-PERI-BAC] + H+ [CCO-PERI-BAC] -> Na+ [CCO-CYTOSOL] + H+ [CCO-CYTOSOL]
   Genes: BP1165

144. F- efflux transporter
   fluoride [CCO-PERI-BAC] -> fluoride [CCO-CYTOSOL]
   Genes: BP1217

145. TRANS-RXN1U79-9
   a polysaccharide [CCO-CYTOSOL] -> a polysaccharide [CCO-PERI-BAC]
   Genes: BP1625

146. TRANS-RXN1U79-9-KDO-LIPID-IVA//KDO-LIPID-IVA.29.
   alpha-Kdo-(2->6)-lipid IVA [CCO-CYTOSOL] -> alpha-Kdo-(2->6)-lipid IVA [CCO-PERI-BAC]
   Genes: BP1625

147. TRANS-RXN1U79-9-CPD-12286//CPD-12286.21.
   4-O-phospho-alpha-Kdo-(2->6)-lipid IVA [CCO-CYTOSOL] -> 4-O-phospho-alpha-Kdo-(2->6)-lipid IVA [CCO-PERI-BAC]
   Genes: BP1625

148. TRANS-RXN1U79-9-CPD-15976//CPD-15976.21.
   alpha-D-cellobiose [CCO-CYTOSOL] -> alpha-D-cellobiose [CCO-PERI-BAC]
   Genes: BP1625

149. TRANS-RXN1U79-9-CPD-18065//CPD-18065.21.
   alpha-Kdo8N-(2->6)-lipid IVA [CCO-CYTOSOL] -> alpha-Kdo8N-(2->6)-lipid IVA [CCO-PERI-BAC]
   Genes: BP1625

150. TRANS-RXN1U79-9-CPD-18066//CPD-18066.21.
   4-O-phospho-alpha-Kdo8N-(2->6)-lipid IVA [CCO-CYTOSOL] -> 4-O-phospho-alpha-Kdo8N-(2->6)-lipid IVA [CCO-PERI-BAC]
   Genes: BP1625

151. TRANS-RXN1U79-9-KDO2-LIPID-IVA//KDO2-LIPID-IVA.31.
   alpha-Kdo-(2->4)-alpha-Kdo-(2->6)-lipid IVA [CCO-CYTOSOL] -> alpha-Kdo-(2->4)-alpha-Kdo-(2->6)-lipid IVA [CCO-PERI-BAC]
   Genes: BP1625

152. TRANS-RXN1U79-9-KDO2-LAUROYL-LIPID-IVA//KDO2-LAUROYL-LIPID-IVA.47.
   alpha-Kdo-(2->4)-alpha-Kdo-(2->6)-(lauroyl)-lipid IVA [CCO-CYTOSOL] -> alpha-Kdo-(2->4)-alpha-Kdo-(2->6)-(lauroyl)-lipid IVA [CCO-PERI-BAC]
   Genes: BP1625

153. TRANS-RXN1U79-9-CPD-13227//CPD-13227.21.
   N,N',N''-triacetylchitotriose [CCO-CYTOSOL] -> N,N',N''-triacetylchitotriose [CCO-PERI-BAC]
   Genes: BP1625

154. TRANS-RXN1U79-9-CELLOBIOSE//CELLOBIOSE.23.
   beta-D-cellobiose [CCO-CYTOSOL] -> beta-D-cellobiose [CCO-PERI-BAC]
   Genes: BP1625

155. TRANS-RXN1U79-11-FE+2/PROTON//FE+2/PROTON.25.
   Fe2+ [CCO-PERI-BAC] + H+ [CCO-CYTOSOL] -> Fe2+ [CCO-CYTOSOL] + H+ [CCO-PERI-BAC]
   Genes: (BP1693) or (BP1694) or (BP1695) or (BP1696)

156. TRANS-RXN1U79-11-CR+6/PROTON//CR+6/PROTON.25.
   Cr6+ [CCO-PERI-BAC] + H+ [CCO-CYTOSOL] -> Cr6+ [CCO-CYTOSOL] + H+ [CCO-PERI-BAC]
   Genes: (BP1693) or (BP1694) or (BP1695) or (BP1696)

157. TRANS-RXN1U79-11-CO+2/PROTON//CO+2/PROTON.25.
   Co2+ [CCO-PERI-BAC] + H+ [CCO-CYTOSOL] -> Co2+ [CCO-CYTOSOL] + H+ [CCO-PERI-BAC]
   Genes: (BP1693) or (BP1694) or (BP1695) or (BP1696)

158. TRANS-RXN1U79-11-CR+3/PROTON//CR+3/PROTON.25.
   Cr3+ [CCO-PERI-BAC] + H+ [CCO-CYTOSOL] -> Cr3+ [CCO-CYTOSOL] + H+ [CCO-PERI-BAC]
   Genes: (BP1693) or (BP1694) or (BP1695) or (BP1696)

159. TRANS-RXN1U79-11-AMMONIUM/PROTON//AMMONIUM/PROTON.33.
   ammonium [CCO-PERI-BAC] + H+ [CCO-CYTOSOL] -> ammonium [CCO-CYTOSOL] + H+ [CCO-PERI-BAC]
   Genes: (BP1693) or (BP1694) or (BP1695) or (BP1696)

160. TRANS-RXN1U79-11-MG+2/PROTON//MG+2/PROTON.25.
   Mg2+ [CCO-PERI-BAC] + H+ [CCO-CYTOSOL] -> Mg2+ [CCO-CYTOSOL] + H+ [CCO-PERI-BAC]
   Genes: (BP1693) or (BP1694) or (BP1695) or (BP1696)

161. TRANS-RXN1U79-11-NA+/PROTON//NA+/PROTON.23.
   Na+ [CCO-PERI-BAC] + H+ [CCO-CYTOSOL] -> Na+ [CCO-CYTOSOL] + H+ [CCO-PERI-BAC]
   Genes: (BP1693) or (BP1694) or (BP1695) or (BP1696)

162. TRANS-RXN1U79-11-FE+3/PROTON//FE+3/PROTON.25.
   Fe3+ [CCO-PERI-BAC] + H+ [CCO-CYTOSOL] -> Fe3+ [CCO-CYTOSOL] + H+ [CCO-PERI-BAC]
   Genes: (BP1693) or (BP1694) or (BP1695) or (BP1696)

163. TRANS-RXN1U79-11-K+/PROTON//K+/PROTON.21.
   K+ [CCO-PERI-BAC] + H+ [CCO-CYTOSOL] -> K+ [CCO-CYTOSOL] + H+ [CCO-PERI-BAC]
   Genes: (BP1693) or (BP1694) or (BP1695) or (BP1696)

164. TRANS-RXN1U79-11-MO+2/PROTON//MO+2/PROTON.25.
   Mo2+ [CCO-PERI-BAC] + H+ [CCO-CYTOSOL] -> Mo2+ [CCO-CYTOSOL] + H+ [CCO-PERI-BAC]
   Genes: (BP1693) or (BP1694) or (BP1695) or (BP1696)

165. TRANS-RXN1U79-11-PROTON/PROTON//PROTON/PROTON.29.
   H+ [CCO-PERI-BAC] + H+ [CCO-CYTOSOL] -> H+ [CCO-CYTOSOL] + H+ [CCO-PERI-BAC]
   Genes: (BP1693) or (BP1694) or (BP1695) or (BP1696)

166. TRANS-RXN1U79-13-CPD0-1965/PROTON//CPD0-1965/PROTON.35.
   Nalpha,Nepsilon-diacetyl-lysyl-D-alanyl-D-alanine [CCO-PERI-BAC] + H+ [CCO-PERI-BAC] -> Nalpha,Nepsilon-diacetyl-lysyl-D-alanyl-D-alanine [CCO-CYTOSOL] + H+ [CCO-CYTOSOL]
   Genes: BP1984

167. TRANS-RXN1U79-13-CPD-20746/PROTON//CPD-20746/PROTON.35.
   Nalpha,Nepsilon-diacetyl-lysyl-D-alanine [CCO-PERI-BAC] + H+ [CCO-PERI-BAC] -> Nalpha,Nepsilon-diacetyl-lysyl-D-alanine [CCO-CYTOSOL] + H+ [CCO-CYTOSOL]
   Genes: BP1984

168. TRANS-RXN1U79-13-D-ALA-D-ALA/PROTON//D-ALA-D-ALA/PROTON.39.
   D-alanyl-D-alanine [CCO-PERI-BAC] + H+ [CCO-PERI-BAC] -> D-alanyl-D-alanine [CCO-CYTOSOL] + H+ [CCO-CYTOSOL]
   Genes: BP1984

169. TRANS-RXN1U79-13-GLYCYLGLYCINE/PROTON//GLYCYLGLYCINE/PROTON.43.
   glycyl-glycine [CCO-PERI-BAC] + H+ [CCO-PERI-BAC] -> glycyl-glycine [CCO-CYTOSOL] + H+ [CCO-CYTOSOL]
   Genes: BP1984

170. TRANS-RXN1U79-13-CYS-GLY/PROTON//CYS-GLY/PROTON.31.
   L-cysteinylglycine [CCO-PERI-BAC] + H+ [CCO-PERI-BAC] -> L-cysteinylglycine [CCO-CYTOSOL] + H+ [CCO-CYTOSOL]
   Genes: BP1984

171. TRANS-RXN1U79-13-CPD-15384/PROTON//CPD-15384/PROTON.35.
   L-alanyl-gamma-D-glutamyl-L-lysyl-D-alanyl-D-alanine [CCO-PERI-BAC] + H+ [CCO-PERI-BAC] -> L-alanyl-gamma-D-glutamyl-L-lysyl-D-alanyl-D-alanine [CCO-CYTOSOL] + H+ [CCO-CYTOSOL]
   Genes: BP1984

172. TRANS-RXN1U79-13-CPD-13359/PROTON//CPD-13359/PROTON.35.
   N-acetyl-D-glucosaminyl-N-acetylmuramoyl-L-alanyl-D-glutamyl-6-carboxy-L-lysyl-D-alanine [CCO-PERI-BAC] + H+ [CCO-PERI-BAC] -> N-acetyl-D-glucosaminyl-N-acetylmuramoyl-L-alanyl-D-glutamyl-6-carboxy-L-lysyl-D-alanine [CCO-CYTOSOL] + H+ [CCO-CYTOSOL]
   Genes: BP1984

173. TRANS-RXN1U79-13-CPD-20750/PROTON//CPD-20750/PROTON.35.
   L-alanyl-gamma-D-glutamyl-L-lysyl-D-alanine [CCO-PERI-BAC] + H+ [CCO-PERI-BAC] -> L-alanyl-gamma-D-glutamyl-L-lysyl-D-alanine [CCO-CYTOSOL] + H+ [CCO-CYTOSOL]
   Genes: BP1984

174. TRANS-RXN1U79-13-CPD-13360/PROTON//CPD-13360/PROTON.35.
   N-acetyl-D-glucosaminyl-N-acetylmuramoyl-L-alanyl-D-glutamyl-6-carboxy-L-lysine [CCO-PERI-BAC] + H+ [CCO-PERI-BAC] -> N-acetyl-D-glucosaminyl-N-acetylmuramoyl-L-alanyl-D-glutamyl-6-carboxy-L-lysine [CCO-CYTOSOL] + H+ [CCO-CYTOSOL]
   Genes: BP1984

175. TRANS-RXN1U79-13-CPD0-1082/PROTON//CPD0-1082/PROTON.35.
   L-alanyl-gamma-D-glutamyl-meso-2,6-diaminopimeloyl-D-alanine [CCO-PERI-BAC] + H+ [CCO-PERI-BAC] -> L-alanyl-gamma-D-glutamyl-meso-2,6-diaminopimeloyl-D-alanine [CCO-CYTOSOL] + H+ [CCO-CYTOSOL]
   Genes: BP1984

Subsystem: Transport